AGORA2 Escherichia coli 8 2524: Pyrimidine synthesis
Organism: Escherichia coli 8 2524
23 reactions and 22 genes.

reaction | equation | compartment | EC | gene rule | PMID
Carbamoyl-Phosphate Synthase (Glutamine-Hydrolysing) | 2 ATP + L-glutamine + Water + Bicarbonate -> 2 ADP + Carbamoyl phosphate + L-glutamate + 2 proton + hydrogenphosphate | cytosol | 6.3.5.5 | 1005460.3.38_4.peg or 1005460.3.39_1.peg | -
aspartate carbamoyltransferase | L-aspartate + Carbamoyl phosphate -> N-Carbamoyl-L-aspartate + proton + hydrogenphosphate | cytosol | 2.1.3.2 | 1005460.3.5149_5.peg | -
Dihydroorotase | (S)-dihydroorotate + Water <-> N-Carbamoyl-L-aspartate + proton | cytosol | 3.5.2.3 | 1005460.3.1393_6.peg | -
CTP Synthase (Glutamine) | ATP + L-glutamine + Water + UTP -> ADP + CTP + L-glutamate + 2 proton + hydrogenphosphate | cytosol | 6.3.4.2 | 1005460.3.3491_19.peg | -
dihydoorotic acid dehydrogenase (quinone8) | (S)-dihydroorotate + Ubiquinone-8 -> Orotate + Ubiquinol-8 | cytosol | 1.3.5.2 | 1005460.3.1084_12.peg | -
Orotidine-5-phosphate pyrophosphate phosphoribosyltransferase | Orotate + 5-Phospho-alpha-D-ribose 1-diphosphate -> Orotidine 5-phosphate + Diphosphate | cytosol | 2.4.2.10 | 1005460.3.4427_13.peg | -
Orotidine-5-Phosphate Decarboxylase | proton + Orotidine 5-phosphate -> Carbon dioxide + UMP | cytosol | 4.1.1.23 | 1005460.3.1767_14.peg | -
dihydroorotic acid (menaquinone-8) | (S)-dihydroorotate + Menaquinone 8 -> Menaquinol 8 + Orotate | cytosol | 1.3.5.2 | 1005460.3.1084_12.peg | -
Uridine Kinase (ATP:Uridine) | ATP + Uridine -> ADP + proton + UMP | cytosol | 2.7.1.213, 2.7.1.48 | BC58_RS13120 or WP_001295424.1 or (BC58_RS09105 or WP_000808390.1) | -
cytidine kinase (dCTP:Cytidine) | Cytidine + dCTP -> CMP + dCDP + proton | cytosol | 2.7.1.48 | BC58_RS13120 or (BC58_RS09105 or WP_000808390.1) | -
cytidine kinase (dUTP:Cytidine) | Cytidine + dUTP -> CMP + dUDP + proton | cytosol | 2.7.1.48 | BC58_RS13120 or (BC58_RS09105 or WP_000808390.1) | -
cytidine kinase (dATP:Cytidine) | Cytidine + dATP -> CMP + dADP + proton | cytosol | 2.7.1.48 | BC58_RS13120 or (WP_000808390.1 or BC58_RS09105) | -
cytidine kinase (dGTP:Cytidine) | Cytidine + dGTP -> CMP + dGDP + proton | cytosol | 2.7.1.48 | BC58_RS13120 or (WP_000808390.1 or BC58_RS09105) | -
cytidine kinase (dTTP:Cytidine) | Cytidine + dTTP -> CMP + dTDP + proton | cytosol | 2.7.1.48 | BC58_RS13120 or (WP_000808390.1 or BC58_RS09105) | -
uridine kinase (GTP:Uridine) | GTP + Uridine -> GDP + proton + UMP | cytosol | 2.7.1.48 | BC58_RS13120 or WP_001295424.1 or (BC58_RS09105 or WP_000808390.1) | -
uridine kinase (ITP:Uridine) | ITP(3-) + Uridine -> proton + IDP(3-) + UMP | cytosol | 2.7.1.48 | BC58_RS13120 or WP_001295424.1 or (WP_000808390.1 or BC58_RS09105) | -
uridine kinase (UTP:Uridine) | Uridine + UTP -> proton + UDP + UMP | cytosol | 2.7.1.48 | BC58_RS13120 or (WP_000808390.1 or BC58_RS09105) | -
uridine kinase (dCTP:Uridine) | dCTP + Uridine -> dCDP + proton + UMP | cytosol | 2.7.1.48 | BC58_RS13120 or (WP_000808390.1 or BC58_RS09105) | -
uridine kinase (dUTP:Uridine) | dUTP + Uridine -> dUDP + proton + UMP | cytosol | 2.7.1.48 | BC58_RS13120 or (WP_000808390.1 or BC58_RS09105) | -
uridine kinase (dATP:Uridine) | dATP + Uridine -> dADP + proton + UMP | cytosol | 2.7.1.48 | BC58_RS13120 or (WP_000808390.1 or BC58_RS09105) | -
uridine kinase (dGTP:Uridine) | dGTP + Uridine -> dGDP + proton + UMP | cytosol | 2.7.1.48 | BC58_RS13120 or (BC58_RS09105 or WP_000808390.1) | -
uridine kinase (dTTP:Uridine) | dTTP + Uridine -> dTDP + proton + UMP | cytosol | 2.7.1.48 | BC58_RS13120 or (WP_000808390.1 or BC58_RS09105) | -
yUMP synthetase | alpha-D-Ribose 5-phosphate + uracil <-> Water + Pseudouridine 5-phosphate | cytosol | 4.2.1.70 | (BC58_RS11520 and BC58_RS07280) or (BC58_RS17310 and BC58_RS18440 and (WP_000846342.1 or BC58_RS19000) and (BC58_RS10025 or WP_000079092.1) and BC58_RS12150 and BC58_RS25210) | -

Genes: 1005460.3.5149_5.peg, 1005460.3.38_4.peg, 1005460.3.39_1.peg, 1005460.3.3491_19.peg, 1005460.3.1084_12.peg, 1005460.3.1393_6.peg, 1005460.3.1767_14.peg, 1005460.3.4427_13.peg, BC58_RS13120, WP_001295424.1, BC58_RS09105, WP_000808390.1, BC58_RS11520, BC58_RS07280, BC58_RS17310, BC58_RS18440, WP_000846342.1, BC58_RS19000, BC58_RS10025, WP_000079092.1, BC58_RS12150, BC58_RS25210